CP053697 (sDiegoMart/coralme): tRNA charging
Organism: an organism or community that the file does not name
7 reactions and 7 genes.
The model file names no subsystems; reactions are grouped by the subsystem or pathway that their identifiers have in BiGG, VMH, KEGG or MetaCyc, so a group may be only a fragment of its pathway.

1. Histidyl-tRNA synthetase, EC 6.1.1.21
   ATP + L-Histidine + TRNA(His) -> AMP + Diphosphate + L-Histidyl-tRNA(His)  (cytosol)
   Genes: G_PA14_14890
   KEGG R03655; MetaNetX MNXR100643

2. Methionyl-tRNA synthetase, EC 6.1.1.10
   ATP + L-Methionine + TRNA(Met) -> AMP + Diphosphate + L-Methionyl-tRNA (Met)  (cytosol)
   Genes: G_PA14_19050
   KEGG R03659; MetaNetX MNXR101488

3. Tryptophanyl-tRNA synthetase, EC 6.1.1.2
   ATP + L-Tryptophan + TRNA(Trp) -> AMP + Diphosphate + L-Tryptophanyl-tRNA(Trp)  (cytosol)
   Genes: G_PA14_57670
   KEGG R03664; MetaNetX MNXR104948

4. Leucyl-tRNA synthetase, EC 6.1.1.4
   ATP + L-Leucine + TRNA(Leu) -> AMP + Diphosphate + L-Leucyl-tRNA(Leu)  (cytosol)
   Genes: G_PA14_12230
   KEGG R03657; MetaNetX MNXR101053

5. Tyrosyl-tRNA synthetase, EC 6.1.1.1
   ATP + L-Tyrosine + TRNA(Tyr) -> AMP + Diphosphate + L-Tyrosyl-tRNA(Tyr)  (cytosol)
   Genes: G_PA14_08560
   KEGG R02918; MetaNetX MNXR105001

6. Arginyl-tRNA synthetase, EC 6.1.1.19
   ATP + L-Arginine + TRNA(Arg) -> AMP + Diphosphate + L-Arginyl-tRNA(Arg)  (cytosol)
   Genes: G_PA14_66750
   KEGG R03646; MetaNetX MNXR95950

7. Threonyl-tRNA synthetase, EC 6.1.1.3
   ATP + L-Threonine + TRNA(Thr) -> AMP + Diphosphate + L-Threonyl-tRNA(Thr)  (cytosol)
   Genes: G_PA14_28650
   KEGG R03663; MetaNetX MNXR104848